One subsystem of Pseudomonas_aeruginosa_BLD18_SEED_model (liaochen1988/Source_code_for_Pseudomonas_Metabolomics_Paper), a genome-scale metabolic model of Pseudomonas aeruginosa: 21 reactions and 31 genes.
The model file names no subsystems; reactions are grouped by the subsystem or pathway that their identifiers have in BiGG, VMH, KEGG or MetaCyc, so a group may be only a fragment of its pathway.

1. acetyl CoA L serine O acetyltransferase, EC 2.3.1.30
   Acetyl-CoA + L-Serine -> CoA + O-Acetyl-L-serine  (cytosol_0)
   Genes: fig|287.6643.peg.3512 or fig|287.6643.peg.1242

2. O3 acetyl L serine hydrogen sulfide 2 amino 2 carboxyethyltransferase, EC 2.5.1.47, 2.5.1.65
   H2S + O-Acetyl-L-serine -> Acetate + L-Cysteine  (cytosol_0)
   Genes: (fig|287.6643.peg.3513 or fig|287.6643.peg.2636) or fig|287.6643.peg.4843

3. L Cysteine hydrogen sulfide lyase deaminating pyruvate forming, EC 4.1.99.1, 4.4.1.1, 4.4.1.28
   H2O + L-Cysteine -> NH3 + Pyruvate + H+ + H2S  (cytosol_0)
   Genes: fig|287.6643.peg.464

4. 3-Mercaptopyruvate:cyanide sulfurtransferase, EC 2.8.1.2
   Sulfite + Mercaptopyruvate <-> Pyruvate + H2S2O3  (cytosol_0)
   Genes: fig|287.6643.peg.570

5. 3-sulfolactate bisulfite-lyase, EC 4.4.1.24
   3-Sulfolactate <-> Pyruvate + Sulfite  (cytosol_0)
   Genes: fig|287.6643.peg.6059 or fig|287.6643.peg.1571 or fig|287.6643.peg.5111

6. O acetyl L homoserine acetate lyase L homocysteine forming
   H2S2O3 + O-Acetyl-L-homoserine + trdrd -> Acetate + H+ + Sulfite + Homocysteine + trdox  (cytosol_0)
   Genes: fig|287.6643.peg.1999 or fig|287.6643.peg.5956 or fig|287.6643.peg.4181

7. 5 Methyltetrahydropteroyltri L glutamate L homocysteine S methyltransferase, EC 2.1.1.14
   Homocysteine + 5-Methyltetrahydropteroyltri-L-glutamate <-> L-Methionine + Tetrahydropteroyltri-L-glutamate  (cytosol_0)
   Genes: fig|287.6643.peg.3697

8. ATP L methionine S adenosyltransferase, EC 2.5.1.6
   H2O + ATP + L-Methionine -> Phosphate + PPi + S-Adenosyl-L-methionine + H+  (cytosol_0)
   Genes: fig|287.6643.peg.619

9. S adenosyl L methionine carboxy lyase 5 deoxy 5 adenosyl3 aminopropylmethylsulfonium forming, EC 4.1.1.50
   S-Adenosyl-L-methionine + H+ -> CO2 + S-Adenosylmethioninamine  (cytosol_0)
   Genes: fig|287.6643.peg.725 or fig|287.6643.peg.5688

10. S-Adenosylmethioninamine:putrescine 3-aminopropyltransferase, EC 2.5.1.16
   Putrescine + S-Adenosylmethioninamine -> H+ + 5-Methylthioadenosine + Spermidine  (cytosol_0)
   Genes: fig|287.6643.peg.4052 or fig|287.6643.peg.5689

11. 2-keto-4-methylthiobutyrate transamination, EC 2.6.1.5, 2.6.1.57
   L-Glutamate + 4-methylthio 2-oxobutyrate <-> 2-Oxoglutarate + L-Methionine  (cytosol_0)
   Genes: fig|287.6643.peg.1260

12. 5-Methyltetrahydrofolate:L-homocysteine S-methyltransferase, EC 2.1.1.13
   Homocysteine + 5-Methyltetrahydrofolate <-> L-Methionine + Tetrahydrofolate  (cytosol_0)
   Genes: fig|287.6643.peg.3789

13. S-Adenosyl-L-homocysteine hydrolase, EC 3.3.1.1
   H2O + S-Adenosyl-homocysteine <-> Homocysteine + Adenosine  (cytosol_0)
   Genes: fig|287.6643.peg.497 or (fig|287.6643.peg.4063 or fig|287.6643.peg.1205)

14. O4 succinyl L homoserine hydrogen sulfide S 3 amino 3 carboxypropyltransferase, EC 2.5.1.-, 2.5.1.48
   H2S + O-Succinyl-L-homoserine -> Succinate + Homocysteine  (cytosol_0)
   Genes: fig|287.6643.peg.5956 or fig|287.6643.peg.1999

15. O acetyl L homoserine hydrogen sulfide S 3 amino 3 carboxypropyltransferase, EC 2.5.1.49, 4.2.99.10
   H2S + O-Acetyl-L-homoserine -> Acetate + Homocysteine  (cytosol_0)
   Genes: fig|287.6643.peg.1999 or fig|287.6643.peg.5956 or fig|287.6643.peg.4181

16. S-Methyl-5-thio-D-ribulose-1-phosphate hydro-lyase, EC 4.2.1.109
   methylthioribulose-1-phosphate -> H2O + 2,3-diketo5-methylthio-1-phosphopentane  (cytosol_0)
   Genes: fig|287.6643.peg.4057

17. 2 3 diketo 5 methylthiopentyl 1 phosphate keto enol isomerase, EC 3.1.3.77, 5.3.2.5
   2,3-diketo5-methylthio-1-phosphopentane <-> 2-Hydroxy-3-keto-5-methylthiopentenyl-1-phosphate  (cytosol_0)
   Genes: fig|287.6643.peg.4055

18. 2 hydroxy 5 methylthio 3 oxopent 1 enyl phosphate phosphohydrolase, EC 3.1.3.77, 3.1.3.87
   H2O + 2-Hydroxy-3-keto-5-methylthiopentenyl-1-phosphate -> Phosphate + 1,2-dihydroxy-3-keto-5-methylthiopentene  (cytosol_0)
   Genes: fig|287.6643.peg.4055

19. 1 2 dihydroxy 5 methylthiopent 1 en 3 one oxygen oxidoreductase formate forming, EC 1.13.11.54
   O2 + 1,2-dihydroxy-3-keto-5-methylthiopentene -> Formate + 2 H+ + 4-methylthio 2-oxobutyrate  (cytosol_0)
   Genes: fig|287.6643.peg.4056

20. Acetyl-CoA:L-homoserine O-acetyltransferase, EC 2.3.1.31
   Acetyl-CoA + L-Homoserine -> CoA + O-Acetyl-L-homoserine  (cytosol_0)
   Genes: fig|287.6643.peg.453 or fig|287.6643.peg.5283

21. 3-Mercaptolactate:NAD+ oxidoreductase, EC 1.1.1.27
   NAD + 3-Mercaptolactate <-> NADH + H+ + Mercaptopyruvate  (cytosol_0)
   Genes: fig|287.6643.peg.5686 or fig|287.6643.peg.3167

Subsystem: Cysteine and methionine metabolism